Sulfur metabolism in Bacillus cereus VDM021
Subsystem of AGORA2 Bacillus cereus VDM021, a genome-scale metabolic model of Bacillus cereus VDM021, version 2.01. It holds 11 reactions and 22 genes.

1. S-Alkyl-L-cysteine S-oxide alkyl-sulfenate-lyase
   S-Alkyl-L-cysteine S-oxide <-> 2-aminoacrylic acid + Alkyl sulfenate  (cytosol)
   Genes: KOY_RS00060 or WP_016133256.1 or WP_016116417.1 or KOY_RS22475

2. Adenosine phosphosulfate reductase (Menaquinol), EC 1.8.4.8
   Menaquinol 8 + Phosphoadenosine phosphosulfate -> 2 H+ + Menaquinone 8 + adenosine 3,5-bismonophosphate(4-) + Sulfite  (cytosol)
   Genes: 1085386.3.1742_12.peg

3. Sulfite reductase (ferredoxin), EC 1.8.7.1
   3 Oxidized ferredoxin + 3 H2O + Hydrogen sulfide <-> 3 Reduced ferredoxin + 2 H+ + Sulfite  (cytosol)
   Genes: KOY_RS07355

4. sulfite reductase (NADPH2), EC 1.8.1.2
   5 H+ + 3 NADPH + Sulfite -> 3 H2O + Hydrogen sulfide + 3 NADP+  (cytosol)
   Genes: 1085386.3.5386_15.peg

5. Thiosulfate thiol sulfurtransferase
   2 Reduced glutathione + thiosulfate(2-) <-> Oxidized glutathione + Hydrogen sulfide + Sulfite  (cytosol)
   Genes: KOY_RS23295 or WP_033671518.1 or KOY_RS23130 or WP_033671530.1

6. thiol-containing-reductant:hydroperoxide oxidoreductase
   2 Aryl thiol + Hydroperoxide <-> H2O + alcohol + Oxidized thiol-containing reductant (R-S-S-R)  (cytosol)
   Genes: WP_016132535.1

7. 2-mercaptoethanesulfonate,acetoacetate:NADP+ oxidoreductase
   Acetoacetate + Coenzyme M + NADP+ <-> CO2 + NADPH + 2-(2-Oxopropylthio)ethanesulfonate  (cytosol)
   Genes: WP_016112511.1

8. S-Methyl-3-phospho-1-thio-D-glycerate phosphohydrolase
   H2O + S-Methyl-3-phospho-1-thio-D-glycerate <-> H+ + S-Methyl-1-thio-D-glycerate + phosphate  (cytosol)
   Genes: KOY_RS11055 or WP_016132758.1

9. Sulfoacetaldehyde acetyltransferase, EC 2.3.3.15
   phosphate + Sulfoacetaldehyde -> Acetyl phosphate + H+ + Sulfite  (cytosol)
   Genes: KOY_RS11855

10. AMP,sulfite:thioredoxin-disulfide oxidoreductase(adenosine-5-phosphosulfate-forming), EC 1.8.4.10
   H2O + Phosphoadenosine phosphosulfate + Reduced thioredoxin -> AMP + 2 H+ + phosphate + Sulfite + Oxidized thioredoxin  (cytosol)
   Genes: KOY_RS07340 and KOY_RS07340

11. Thioredoxin reductase (EC 1.8.1.9)
   H+ + NADPH + Oxidized thioredoxin <-> NADP+ + Reduced thioredoxin  (cytosol)
   Genes: KOY_RS01075 or WP_016132653.1 or KOY_RS07690 or KOY_RS00160 or KOY_RS03395